Path2Models BMID000000141806: Cysteine and methionine metabolism
Organism: Parachlamydia acanthamoebae (strain UV7)
12 reactions and 7 genes.
The model assigns no subsystems; reactions are grouped by the KEGG pathway of their KEGG reaction, so a group may be only a fragment of its pathway. Arrows are two-way because the pipeline did not curate directions.

reaction | equation | compartment | EC | gene rule | PMID
L-serine hydro-lyase (adding homocysteine; L-cystathionine-forming) | H2O + L-cystathionine dizwitterion <-> homocysteine zwitterion + L-serine | intracellular | 4.2.1.22 | PUV_18680 | -
L-cystathionine L-homocysteine-lyase (deaminating; pyruvate-forming) | H2O + L-cystathionine dizwitterion <-> homocysteine zwitterion + NH4(+) + pyruvate | intracellular | 4.4.1.8 | PUV_18690 | -
S-Adenosyl-L-homocysteine hydrolase | S-adenosyl-L-homocysteine + H2O <-> homocysteine zwitterion + adenosine | intracellular | 3.3.1.1 | PUV_12470 | -
L-Cystine L-Cysteine-lyase (deaminating) | H2O + L-cystine zwitterion <-> NH4(+) + pyruvate + 3-disulfanyl-L-alanine zwitterion | intracellular | 4.4.1.1, 4.4.1.8 | PUV_18690 | -
L-Cysteine hydrogen-sulfide-lyase (deaminating; pyruvate-forming) | H2O + L-cysteine zwitterion <-> H(+) + NH4(+) + pyruvate + hydrogen sulfide | intracellular | 4.1.99.1, 4.4.1.1, 4.4.1.8 | PUV_18690 | -
ATP:L-aspartate 4-phosphotransferase | ATP + L-aspartate(1-) <-> 4-phosphonato-L-aspartic acid(2-) + ADP | intracellular | 2.7.2.4 | PUV_19520 | -
L-Aspartate-4-semialdehyde:NADP+ oxidoreductase (phosphorylating) | H(+) + 4-phosphonato-L-aspartic acid(2-) + NADPH <-> L-aspartate 4-semialdehyde + NADP(+) + phosphate | intracellular | 1.2.1.11 | PUV_02310 | -
ATP:L-methionine S-adenosyltransferase | H2O + ATP + L-methionine zwitterion <-> diphosphate(3-) + S-adenosyl-L-methionine + phosphate | intracellular | 2.5.1.6 | PUV_02200 | -
L-cysteate:2-oxoglutarate aminotransferase | 2-oxoglutarate + L-cysteate(1-) <-> 3-sulfonatopyruvate(2-) + L-glutamate | intracellular | 2.6.1.1 | PUV_01180 | -
3-sulfino-L-alanine:2-oxoglutarate aminotransferase | 2-oxoglutarate + 3-sulfino-L-alanine <-> 3-sulfinyl-pyruvate + L-glutamate | intracellular | 2.6.1.-, 2.6.1.1 | PUV_01180 | -
L-Cysteine:2-oxoglutarate aminotransferase | 2-oxoglutarate + L-cysteine zwitterion <-> 3-mercaptopyruvate + L-glutamate | intracellular | 2.6.1.1, 2.6.1.3 | PUV_01180 | -
L-cysteine:2-oxoglutarate aminotransferase | 2-oxoglutarate + L-cysteine zwitterion <-> 3-mercaptopyruvate + glutamate(1-) | intracellular | 2.6.1.1 | PUV_01180 | -